Cardiolipin Biosynthesis CL(a-13:0/i-20:0/i-24:0/i-14:0) (SMP0048146, PW049052)

Organism: Homo sapiens
Category: Disease

Summary:
Cardiolipin (CL) is an important component of the inner mitochondrial membrane where it constitutes about 20% of the total lipid composition. It is essential for the optimal function of numerous enzymes that are involved in mitochondrial energy metabolism. (Wikipedia) Cardiolipin biosynthesis occurs mainly in the mitochondria, but there also exists an alternative synthesis route for CDP-diacylglycerol that takes place in the endoplasmic reticulum. This second route may supplement this pathway. All membrane-localized enzymes are coloured dark green in the image. First, dihydroxyacetone phosphate (or glycerone phosphate) from glycolysis is used by the cytosolic enzyme glycerol-3-phosphate dehydrogenase [NAD(+)] to synthesize sn-glycerol 3-phosphate. Second, the mitochondrial outer membrane enzyme glycerol-3-phosphate acyltransferase esterifies an acyl-group to the sn-1 position of sn-glycerol 3-phosphate to form 1-acyl-sn-glycerol 3-phosphate (lysophosphatidic acid or LPA). Third, the enzyme 1-acyl-sn-glycerol-3-phosphate acyltransferase converts LPA into phosphatidic acid (PA or 1,2-diacyl-sn-glycerol 3-phosphate) by esterifying an acyl-group to the sn-2 position of the glycerol backbone. PA is then transferred to the inner mitochondrial membrane to continue cardiolipin synthesis. Fourth, magnesium-dependent phosphatidate cytidylyltransferase catalyzes the conversion of PA into CDP-diacylglycerol. Fifth, CDP-diacylglycerol--glycerol-3-phosphate 3-phosphatidyltransferase synthesizes phosphatidylglycerophosphate (PGP). Sixth, phosphatidylglycerophosphatase and protein-tyrosine phosphatase dephosphorylates PGP to form phosphatidylglycerol (PG). Last, cardiolipin synthase catalyzes the synthesis of cardiolipin by transferring a phosphatidyl group from a second CDP-diacylglycerol to PG. It requires a divalent metal cation cofactor. Newly synthesized cardiolipins undergo remodeling, a process carried out by the enzyme tafazzin. A mutated tafazzin gene disrupts this post-synthetic remodeling and causes Barth syndrome (BTHS), an X-linked human disease (PMID: 16973164). BTHS patients seem to lack acyl specificity and consequently, many potential cardiolipin species can exist (PMID: 16226238).

Reactions and transport:
1. NADH + Dihydroxyacetone phosphate + Hydrogen Ion => NAD + Glycerol 3-phosphate; catalyst: Glycerol-3-phosphate dehydrogenase [NAD(+)], cytoplasmic (GPD1)
2. Anteisotridecanoyl-CoA + Glycerol 3-phosphate => Coenzyme A + LPA(a-13:0/0:0); catalyst: Glycerol-3-phosphate acyltransferase 1, mitochondrial (GPAM)
3. LPA(a-13:0/0:0) + Isoeicosanoyl-CoA => Coenzyme A + PA(a-13:0/i-20:0); catalyst: 1-acyl-sn-glycerol-3-phosphate acyltransferase epsilon (AGPAT5)
4. Cytidine triphosphate + PA(a-13:0/i-20:0) => CDP-DG(a-13:0/i-20:0) + Pyrophosphate; catalyst: Phosphatidate cytidylyltransferase 2 (CDS2); EC 2.7.7.41
5. CDP-DG(a-13:0/i-20:0) + Glycerol 3-phosphate => Cytidine monophosphate + PGP(a-13:0/i-20:0); catalyst: CDP-diacylglycerol--glycerol-3-phosphate 3-phosphatidyltransferase, mitochondrial (PGS1); EC 2.7.8.5
6. Water + PGP(a-13:0/i-20:0) => PG(a-13:0/i-20:0) + Phosphate; catalyst: Phosphatidylglycerophosphatase and protein-tyrosine phosphatase 1 (PTPMT1)
7. PG(a-13:0/i-20:0) + CDP-DG(i-24:0/i-14:0) => Cytidine monophosphate + CL(a-13:0/i-20:0/i-24:0/i-14:0); catalyst: Cardiolipin synthase (CRLS1)

Linked pathways:
Glycolysis via Dihydroxyacetone phosphate

Proteins:
Phosphatidate cytidylyltransferase 2 (CDS2, O95674); Cardiolipin synthase (CRLS1, Q9UJA2); CDP-diacylglycerol--glycerol-3-phosphate 3-phosphatidyltransferase, mitochondrial (PGS1, Q32NB8); Glycerol-3-phosphate acyltransferase 1, mitochondrial (GPAM, Q9HCL2); Glycerol-3-phosphate dehydrogenase [NAD(+)], cytoplasmic (GPD1, P21695); Phosphatidylglycerophosphatase and protein-tyrosine phosphatase 1 (PTPMT1, Q8WUK0); 1-acyl-sn-glycerol-3-phosphate acyltransferase epsilon (AGPAT5, Q9NUQ2)

Metabolites:
Anteisotridecanoyl-CoA; CDP-DG(a-13:0/i-20:0); CDP-DG(i-24:0/i-14:0); CL(a-13:0/i-20:0/i-24:0/i-14:0); Coenzyme A; Cytidine monophosphate; Cytidine triphosphate; Dihydroxyacetone phosphate; Glycerol 3-phosphate; Hydrogen Ion; Isoeicosanoyl-CoA; LPA(a-13:0/0:0); NAD; NADH; PA(a-13:0/i-20:0); PG(a-13:0/i-20:0); PGP(a-13:0/i-20:0); Phosphate; Pyrophosphate; Water

References:
PMID 16678169, PMID 21173190, PMID 22409430, PMID 18238778, PMID 16460752, PMID 24549054, PMID 7772607, PMID 14702039, PMID 17974005